Propanoate metabolism in Gardnerella pickettii 00703C2mash
Subsystem of 698959.3 (emmamglass/bacterialvaginosis_interactions), a genome-scale metabolic model of Gardnerella pickettii 00703C2mash. It holds 5 reactions and 6 genes.
The model file names no subsystems; reactions are grouped by the subsystem or pathway that their identifiers have in BiGG, VMH, KEGG or MetaCyc, so a group may be only a fragment of its pathway.
Gene identifiers with a prefix, such as gvg:HMPREF0421_20527, appear to be sequence matches in KEGG and can belong to other species.

1. 2-Hydroxybutyrate:NAD+ oxidoreductase (rxn00741_c), EC 1.1.1.27
   2-Hydroxybutyrate + NAD <-> NADH + H+ + 2-Oxobutyrate  (cytosol)
   Genes: gvg:HMPREF0421_20527 or gva:HMPREF0424_0663

2. 2-Oxobutanoate formate lyase (rxn35425_c), EC 2.3.1.-, 2.3.1.54
   2-Oxobutyrate + CoA <-> Propionyl-CoA + Formate  (cytosol)
   Genes: gvg:HMPREF0421_20633

3. PTAALT-RXN (rxn28107_c), EC 2.3.1.-, 2.3.1.222, 2.3.1.8
   Phosphate + Propionyl-CoA <-> CoA + Propionyl phosphate  (cytosol)
   Genes: gvh:HMPREF9231_0975

4. ATP:propanoate phosphotransferase (rxn28091_c), EC 2.7.2.1, 2.7.2.15
   Propionate + ATP <-> Propionyl phosphate + ADP  (cytosol)
   Genes: gvh:HMPREF9231_0976

5. Propane-1,2-diol:NAD+ oxidoreductase (rxn01615_c), EC 1.1.1.77
   1,2-Propanediol + NAD <-> NADH + H+ + L-Lactaldehyde  (cytosol)
   Genes: gvh:HMPREF9231_0868